One subsystem of lane122s000517_bin.2.s (franciscozorrilla/soil_auxo), a genome-scale metabolic model of an organism or community that the file does not name: 91 reactions and 2 genes.
The model file names no subsystems; reactions are grouped by the subsystem or pathway that their identifiers have in BiGG, VMH, KEGG or MetaCyc, so a group may be only a fragment of its pathway.

- N-Acetyl-D-glucosamine [extracellular space] ⇌ N-Acetyl-D-glucosamine [periplasm]. N-Acetyl-D-glucosamine transport via diffusion (extracellular to periplasm), no gene assigned.
- Acetate [extracellular space] ⇌ Acetate [periplasm]. Acetate transport via diffusion (extracellular to periplasm), encoded by NODE_1_length_1116566_cov_69_660755_462.
- Adenine [extracellular space] ⇌ Adenine [periplasm]. Adenine transport via diffusion (extracellular to periplasm), no gene assigned.
- L-Alanine [extracellular space] ⇌ L-Alanine [periplasm]. L-alanine transport via diffusion (extracellular to periplasm), no gene assigned.
- N-Acetyl-D-glucosamine(anhydrous)N-Acetylmuramic acid [extracellular space] ⇌ N-Acetyl-D-glucosamine(anhydrous)N-Acetylmuramic acid [periplasm]. GlcNAc-anhMurNAc transport via diffusion (extracellular to periplasm), no gene assigned.
- L-Aspartate [extracellular space] ⇌ L-Aspartate [periplasm]. L-aspartate transport via diffusion (extracellular to periplasm), no gene assigned.
- Butanesulfonate [extracellular space] ⇌ Butanesulfonate [periplasm]. Butanesulfonate transport via diffusion (extracellular to periplasm), encoded by NODE_1_length_1116566_cov_69_660755_462.
- Butyrate (n-C4:0) [extracellular space] ⇌ Butyrate (n-C4:0) [periplasm]. Butyrate transport via diffusion (extracellular to periplasm), encoded by NODE_1_length_1116566_cov_69_660755_462.
- Calcium [extracellular space] ⇌ Calcium [periplasm]. Calcium (Ca+2) transport via diffusion (extracellular to periplasm) (EC 3.6.3.8), encoded by NODE_1_length_1116566_cov_69_660755_462.
- Cadmium [extracellular space] ⇌ Cadmium [periplasm]. Cadmium (Cd+2) transport via diffusion (extracellular to periplasm), encoded by NODE_1_length_1116566_cov_69_660755_462.
- Chloride [extracellular space] ⇌ Chloride [periplasm]. Chloride (Cl-1) transport via diffusion (extracellular to periplasm), encoded by NODE_1_length_1116566_cov_69_660755_462.
- Chloramphenicol [extracellular space] ⇌ Chloramphenicol [periplasm]. Chloramphenicol transport via diffusion (extracellular to periplasm), no gene assigned.
- CO2 [extracellular space] ⇌ CO2 [periplasm]. CO2 transport via diffusion (extracellular to periplasm), encoded by NODE_1_length_1116566_cov_69_660755_462 (can also be spontaneous).
- Co2+ [extracellular space] ⇌ Co2+ [periplasm]. Cobalt (Co+2) transport via diffusion (extracellular to periplasm), encoded by NODE_1_length_1116566_cov_69_660755_462.
- Copper [extracellular space] ⇌ Copper [periplasm]. Copper (Cu+2) transport via diffusion (extracellular to periplasm), encoded by NODE_1_length_1116566_cov_69_660755_462.
- Hydrogen cyanide [extracellular space] ⇌ Hydrogen cyanide [periplasm]. Cyanide transport via diffusion (extracellular to periplasm), no gene assigned.
- L-Cysteine [extracellular space] ⇌ L-Cysteine [periplasm]. L-cysteine transport via diffusion (extracellular to periplasm), no gene assigned.
- D-Alanine [extracellular space] ⇌ D-Alanine [periplasm]. D-Alanine transport via diffusion (extracellular to periplasm), no gene assigned.
- Decanoate (n-C10:0) [extracellular space] ⇌ Decanoate (n-C10:0) [periplasm]. Decanoate transport via diffusion (extracellular to periplasm), no gene assigned.
- Doxorubicin [extracellular space] ⇌ Doxorubicin [periplasm]. Doxorubicin transport via diffusion (extracellular to periplasm), no gene assigned.
- Ethanesulfonate [extracellular space] ⇌ Ethanesulfonate [periplasm]. Ethanesulfonate transport via diffusion (extracellular to periplasm), encoded by NODE_1_length_1116566_cov_69_660755_462.
- Ethanol [extracellular space] ⇌ Ethanol [periplasm]. Ethanol transport via diffusion (extracellular to periplasm), encoded by NODE_1_length_1116566_cov_69_660755_462.
- Fe2+ [extracellular space] ⇌ Fe2+ [periplasm]. Iron (II) transport via diffusion (extracellular to periplasm), encoded by NODE_1_length_1116566_cov_69_660755_462.
- Iron (Fe3+) [extracellular space] ⇌ Iron (Fe3+) [periplasm]. Iron (III) transport via diffusion (extracellular to periplasm), encoded by NODE_1_length_1116566_cov_69_660755_462.
- Formate [extracellular space] ⇌ Formate [periplasm]. Formate transport via diffusion (extracellular to periplasm), encoded by NODE_1_length_1116566_cov_69_660755_462.
- Fumarate [extracellular space] ⇌ Fumarate [periplasm]. Fumarate transport via diffusion (extracellular to periplasm), no gene assigned.
- Fusidic acid [extracellular space] ⇌ Fusidic acid [periplasm]. Fusidic acid transport via diffusion (extracellular to periplasm), no gene assigned.
- Sn-Glycero-3-phosphocholine [extracellular space] ⇌ Sn-Glycero-3-phosphocholine [periplasm]. Glycero-3-phosphocholine transport via diffusion (extracellular to periplasm), no gene assigned.
- Galactitol [extracellular space] ⇌ Galactitol [periplasm]. Galactitol transport via diffusion (extracellular to periplasm), no gene assigned.
- D-Galacturonate [extracellular space] ⇌ D-Galacturonate [periplasm]. D-galacturonate transport via diffusion (extracellular to periplasm), encoded by NODE_1_length_1116566_cov_69_660755_462.
- D-Glucuronate [extracellular space] ⇌ D-Glucuronate [periplasm]. D-glucuronat transport via diffusion (extracellular to periplasm), encoded by NODE_1_length_1116566_cov_69_660755_462.
- Glycine betaine [extracellular space] ⇌ Glycine betaine [periplasm]. Glycine betaine transport via diffusion (extracellular to periplasm), no gene assigned.
- Glycerol 2-phosphate [extracellular space] ⇌ Glycerol 2-phosphate [periplasm]. Glycerol-2-phosphate transport via diffusion (extracellular to periplasm), no gene assigned.
- Glycerol [extracellular space] ⇌ Glycerol [periplasm]. Glycerol transport via diffusion (extracellular to periplasm), encoded by NODE_1_length_1116566_cov_69_660755_462.
- H2O [extracellular space] ⇌ H2O [periplasm]. H2O transport via diffusion (extracellular to periplasm), encoded by NODE_1_length_1116566_cov_69_660755_462 or NODE_3_length_535784_cov_72_801100_501 (can also be spontaneous).
- Hydrogen [extracellular space] ⇌ Hydrogen [periplasm]. Hydrogen transport via diffusion (extracellular to periplasm), encoded by NODE_1_length_1116566_cov_69_660755_462.
- L-Homoserine [extracellular space] ⇌ L-Homoserine [periplasm]. L-homoserine transport via diffusion (extracellular to periplasm), no gene assigned.
- Hexanoate (n-C6:0) [extracellular space] ⇌ Hexanoate (n-C6:0) [periplasm]. Hexanoate transport via diffusion (extracellular to periplasm), no gene assigned.
- Hypoxanthine [extracellular space] ⇌ Hypoxanthine [periplasm]. Hypoxanthine transport via diffusion (extracellular to periplasm), encoded by NODE_1_length_1116566_cov_69_660755_462.
- H+ [extracellular space] ⇌ H+ [periplasm]. Proton transport via diffusion (extracellular to periplasm), encoded by NODE_1_length_1116566_cov_69_660755_462.
- L-Isoleucine [extracellular space] ⇌ L-Isoleucine [periplasm]. L-isoleucine transport via diffusion (extracellular to periplasm), encoded by NODE_1_length_1116566_cov_69_660755_462.
- Indole [extracellular space] ⇌ Indole [periplasm]. Indole transport via diffusion (extracellular to periplasm), no gene assigned.
- Isethionic acid [extracellular space] ⇌ Isethionic acid [periplasm]. Isethionate transport via diffusion (extracellular to periplasm), encoded by NODE_1_length_1116566_cov_69_660755_462.
- Potassium [extracellular space] ⇌ Potassium [periplasm]. Potassium transport via diffusion (extracellular to periplasm), encoded by NODE_1_length_1116566_cov_69_660755_462.
- L-Leucine [extracellular space] ⇌ L-Leucine [periplasm]. L-leucine transport via diffusion (extracellular to periplasm), encoded by NODE_1_length_1116566_cov_69_660755_462.
- L-Lysine [extracellular space] ⇌ L-Lysine [periplasm]. L-lysine transport via diffusion (extracellular to periplasm), encoded by NODE_1_length_1116566_cov_69_660755_462.
- D-Malate [extracellular space] ⇌ D-Malate [periplasm]. D-Malate transport via diffusion (extracellular to periplasm), no gene assigned.
- Melibiose [extracellular space] ⇌ Melibiose [periplasm]. Melibiose transport via diffusion (extracellular to periplasm), no gene assigned.
- Methanol [extracellular space] ⇌ Methanol [periplasm]. Methanol transport via diffusion (extracellular to periplasm), encoded by NODE_1_length_1116566_cov_69_660755_462 (can also be spontaneous).
- L-Methionine [extracellular space] ⇌ L-Methionine [periplasm]. L-methionine transport via diffusion (extracellular to periplasm), no gene assigned.
- Magnesium [extracellular space] ⇌ Magnesium [periplasm]. Magnesium (Mg+2) transport via diffusion (extracellular to periplasm), encoded by NODE_1_length_1116566_cov_69_660755_462.
- Manganese [extracellular space] ⇌ Manganese [periplasm]. Manganese (Mn+2) transport via diffusion (extracellular to periplasm), encoded by NODE_1_length_1116566_cov_69_660755_462.
- Molybdate [extracellular space] ⇌ Molybdate [periplasm]. Molybdate transport via diffusion (extracellular to periplasm), encoded by NODE_1_length_1116566_cov_69_660755_462.
- Methanesulfonate [extracellular space] ⇌ Methanesulfonate [periplasm]. Methanesulfonate transport via diffusion (extracellular to periplasm), encoded by NODE_1_length_1116566_cov_69_660755_462.
- Sodium [extracellular space] ⇌ Sodium [periplasm]. Sodium transport via diffusion (extracellular to periplasm), encoded by NODE_1_length_1116566_cov_69_660755_462.
- Ammonium [extracellular space] ⇌ Ammonium [periplasm]. Ammonia transport via diffusion (extracellular to periplasm), encoded by NODE_1_length_1116566_cov_69_660755_462 (can also be spontaneous).
- Nickel [extracellular space] ⇌ Nickel [periplasm]. Nickel transport via diffusion (extracellular to periplasm), encoded by NODE_1_length_1116566_cov_69_660755_462.
- Nitrite [extracellular space] ⇌ Nitrite [periplasm]. Nitrite transport via diffusion (extracellular to periplasm), encoded by NODE_1_length_1116566_cov_69_660755_462.
- Nitrate [extracellular space] ⇌ Nitrate [periplasm]. Nitrate transport via diffusion (extracellular to periplasm), encoded by NODE_1_length_1116566_cov_69_660755_462.
- O2 [extracellular space] ⇌ O2 [periplasm]. Oxygen transport via diffusion (extracellular to periplasm), spontaneous (no gene).
- Oxaloacetate [extracellular space] ⇌ Oxaloacetate [periplasm]. Oxaloacetate transport via diffusion extracellular to periplasm (EC 5.3.2.2), no gene assigned.
- Octanoate (n-C8:0) [extracellular space] ⇌ Octanoate (n-C8:0) [periplasm]. Octanoate transport via diffusion (extracellular to periplasm), no gene assigned.
- Ornithine [extracellular space] ⇌ Ornithine [periplasm]. Ornithine transport via diffusion (extracellular to periplasm), no gene assigned.
- Orotate [extracellular space] ⇌ Orotate [periplasm]. Orotate transport via diffusion (extracellular to periplasm), no gene assigned.
- L-Phenylalanine [extracellular space] ⇌ L-Phenylalanine [periplasm]. L-phenylalanine transport via diffusion (extracellular to periplasm), no gene assigned.
- Phosphate [extracellular space] ⇌ Phosphate [periplasm]. Phosphate transport via diffusion (extracellular to periplasm), encoded by NODE_1_length_1116566_cov_69_660755_462.
- Propionate (n-C3:0) [extracellular space] ⇌ Propionate (n-C3:0) [periplasm]. Propionate transport via diffusion, encoded by NODE_1_length_1116566_cov_69_660755_462.
- L-Prolinylglycine [extracellular space] ⇌ L-Prolinylglycine [periplasm]. L-Prolinylglycine transport via diffusion (extracellular to periplasm), no gene assigned.
- L-Proline [extracellular space] ⇌ L-Proline [periplasm]. L-proline transport via diffusion (extracellular to periplasm), no gene assigned.
- Putrescine [extracellular space] ⇌ Putrescine [periplasm]. Putrescine transport via diffusion (extracellular to periplasm), no gene assigned.
- Pyruvate [extracellular space] ⇌ Pyruvate [periplasm]. Pyruvate transport via diffusion (extracellular to periplasm), encoded by NODE_1_length_1116566_cov_69_660755_462.
- D-Ribose [extracellular space] ⇌ D-Ribose [periplasm]. Ribose transport via diffusion (extracellular to periplasm), no gene assigned.
- D-Sorbitol [extracellular space] ⇌ D-Sorbitol [periplasm]. D-sorbitol transport via diffusion (extracellular to periplasm), no gene assigned.
- Selenate [extracellular space] ⇌ Selenate [periplasm]. Selenate transport via diffusion (extracellular to periplasm), no gene assigned.
- Shikimate [extracellular space] ⇌ Shikimate [periplasm]. Shikimate transport via diffusion (extracellular to periplasm), no gene assigned.
- Selenite [extracellular space] ⇌ Selenite [periplasm]. Selenite transport via diffusion (extracellular to periplasm), no gene assigned.
- Sulfite [extracellular space] ⇌ Sulfite [periplasm]. Sulfite transport via diffusion (extracellular to periplasm), encoded by NODE_1_length_1116566_cov_69_660755_462.
- Sulfate [extracellular space] ⇌ Sulfate [periplasm]. Sulfate transport via diffusion (extracellular to periplasm), encoded by NODE_1_length_1116566_cov_69_660755_462.
- Sulfoacetate [extracellular space] ⇌ Sulfoacetate [periplasm]. Sulfoaceate transport via diffusion (extracellular to periplasm), encoded by NODE_1_length_1116566_cov_69_660755_462.
- Taurine [extracellular space] ⇌ Taurine [periplasm]. Taurine transport via diffusion (extracellular to periplasm), encoded by NODE_1_length_1116566_cov_69_660755_462.
- Thiocyanate [extracellular space] ⇌ Thiocyanate [periplasm]. Thiocyanate transport via diffusion (extracellular to periplasm), no gene assigned.
- Thiamin [extracellular space] ⇌ Thiamin [periplasm]. Thiamine transport via diffusion (extracellular to periplasm), no gene assigned.
- Trehalose [extracellular space] ⇌ Trehalose [periplasm]. Trehalose transport via diffusion (extracellular to periplasm), no gene assigned.
- L-Tryptophan [extracellular space] ⇌ L-Tryptophan [periplasm]. L-tryptophan transport via diffusion (extracellular to periplasm), no gene assigned.
- Thiosulfate [extracellular space] ⇌ Thiosulfate [periplasm]. Thiosulfate transport via diffusion (extracellular to periplasm), encoded by NODE_1_length_1116566_cov_69_660755_462.
- Tetracycline [extracellular space] ⇌ Tetracycline [periplasm]. Tetracycline transport via diffusion (extracellular to periplasm), no gene assigned.
- L-Tyrosine [extracellular space] ⇌ L-Tyrosine [periplasm]. L-tyrosine transport via diffusion (extracellular to periplasm), no gene assigned.
- L-Valine [extracellular space] ⇌ L-Valine [periplasm]. L-valine transport via diffusion (extracellular to periplasm), encoded by NODE_1_length_1116566_cov_69_660755_462.
- L-Xylulose [extracellular space] ⇌ L-Xylulose [periplasm]. L-xylulose transport via diffusion (extracellular to periplasm), no gene assigned.
- D-Xylose [extracellular space] ⇌ D-Xylose [periplasm]. D-xylose transport via diffusion (extracellular to periplasm), no gene assigned.
- Zinc [extracellular space] ⇌ Zinc [periplasm]. Zinc (Zn+2) transport via diffusion (extracellular to periplasm), encoded by NODE_1_length_1116566_cov_69_660755_462.

Subsystem: Transport, Outer Membrane Porin